Arachidonic acid metabolism in Saccharomyces cerevisiae S288C
Subsystem of Model Exported from COBRA Toolbox (hongzhonglu/yeast_GEM_multi_omics_analysis), a genome-scale metabolic model of Saccharomyces cerevisiae S288C. It holds 6 reactions and 1 gene.

reaction | equation | compartment | EC | gene rule | PMID
r_0703: leukotriene A4 hydrolase | H2O + leukotriene A4 <=> (5S,6S)-di-HETE | cytoplasm | - | LAP2 [YNL045W] | -
r_0704: leukotriene A4 hydrolase | H2O + leukotriene A4 <=> (5S,6S)-di-HETE | cytoplasm | - | LAP2 [YNL045W] | -
r_0705: leukotriene A4 hydrolase | H2O + leukotriene A4 <=> Delta(6)-trans,Delta(8)-cis-leukotriene B4 | cytoplasm | - | LAP2 [YNL045W] | -
r_0706: leukotriene A4 hydrolase | H2O + leukotriene A4 <=> Delta(6)-trans,Delta(8)-cis-leukotriene B4 | cytoplasm | - | LAP2 [YNL045W] | -
r_0707: leukotriene A4 hydrolase | H2O + leukotriene A4 <=> leukotriene B4 | cytoplasm | - | LAP2 [YNL045W] | -
r_0708: leukotriene A4 hydrolase | H2O + leukotriene A4 <=> leukotriene B4 | cytoplasm | - | LAP2 [YNL045W] | -